EMBL GEMs Bacillus infantis NRRL B 14911: Cofactor and Prosthetic Group Biosynthesis
Organism: Bacillus infantis NRRL B 14911
106 reactions and 108 genes.
The model file names no subsystems; reactions are grouped by the subsystem or pathway that their identifiers have in BiGG, VMH, KEGG or MetaCyc, so a group may be only a fragment of its pathway.

- Apoprotein + Coenzyme A → Acyl carrier protein + H+ + Adenosine 3',5'-bisphosphate in the cytosol. Acyl-carrier protein synthase (EC 2.7.8.7), encoded by WP_035403472.1.
- Chorismate + L-Glutamine → 4-amino-4-deoxychorismate + L-Glutamate in the cytosol. 4-amino-4-deoxychorismate synthase (EC 2.6.1.85), encoded by pabA [WP_009796142_1] and WP_022543211.1.
- 4-amino-4-deoxychorismate → 4-Aminobenzoate + H+ + Pyruvate in the cytosol. 4-aminobenzoate synthase (EC 4.1.3.38), encoded by WP_009791702.1 or WP_009796141.1.
- Glyceraldehyde 3-phosphate + H+ + Pyruvate → CO2 + 1-deoxy-D-xylulose 5-phosphate in the cytosol. 1-deoxy-D-xylulose 5-phosphate synthase (EC 2.2.1.7), encoded by WP_009794962.1.
- 1-deoxy-D-xylulose 5-phosphate + H+ + Nicotinamide adenine dinucleotide phosphate - reduced → 2-C-methyl-D-erythritol 4-phosphate + Nicotinamide adenine dinucleotide phosphate in the cytosol. 1-deoxy-D-xylulose reductoisomerase (EC 1.1.1.267), encoded by ACZZZ1_RS09835 [WP_009795865_1].
- 2-C-methyl-D-erythritol 4-phosphate + CTP + H+ → 4-(cytidine 5'-diphospho)-2-C-methyl-D-erythritol + Diphosphate in the cytosol. 2-C-methyl-D-erythritol 4-phosphate cytidylyltransferase (EC 2.7.7.60), encoded by WP_009791541.1.
- 4-(cytidine 5'-diphospho)-2-C-methyl-D-erythritol + ATP → 2-phospho-4-(cytidine 5'-diphospho)-2-C-methyl-D-erythritol + ADP + H+ in the cytosol. 4-(cytidine 5'-diphospho)-2-C-methyl-D-erythritol kinase (EC 2.7.1.148), encoded by ispE [WP_009796175_1].
- 2-phospho-4-(cytidine 5'-diphospho)-2-C-methyl-D-erythritol → 2-C-methyl-D-erythritol 2,4-cyclodiphosphate + CMP in the cytosol. 2-C-methyl-D-erythritol 2,4-cyclodiphosphate synthase (EC 4.6.1.12), encoded by ispF [WP_009791542_1].
- 2-C-methyl-D-erythritol 2,4-cyclodiphosphate + Nicotinamide adenine dinucleotide - reduced → 1-hydroxy-2-methyl-2-(E)-butenyl 4-diphosphate + H2O + Nicotinamide adenine dinucleotide in the cytosol. 2C-methyl-D-erythritol 2,4 cyclodiphosphate dehydratase, encoded by ispG [WP_022544197_1].
- H+ + 1-hydroxy-2-methyl-2-(E)-butenyl 4-diphosphate + Nicotinamide adenine dinucleotide - reduced → Dimethylallyl diphosphate + H2O + Nicotinamide adenine dinucleotide in the cytosol. 1-hydroxy-2-methyl-2-(E)-butenyl 4-diphosphate reductase (dmpp) (EC 1.17.1.2), encoded by ACZZZ1_RS18085 [WP_009791417_1] or WP_009794827.1.
- Dimethylallyl diphosphate + Isopentenyl diphosphate → Geranyl diphosphate + Diphosphate in the cytosol. Dimethylallyltranstransferase (EC 2.5.1.1), encoded by WP_009791835.1 or ACZZZ1_RS17615 [WP_009794960_1].
- Geranyl diphosphate + Isopentenyl diphosphate → Farnesyl diphosphate + Diphosphate in the cytosol. Geranyltranstransferase (EC 2.5.1.10), encoded by WP_009791835.1 or ACZZZ1_RS17615 [WP_009794960_1] or WP_050767304.1.
- Farnesyl diphosphate + 5 Isopentenyl diphosphate → All-trans-Octaprenyl diphosphate + 5 Diphosphate in the cytosol. Octaprenyl pyrophosphate synthase (EC 2.5.1.90), no gene assigned.
- 1,4-Dihydroxy-2-naphthoate + H+ + All-trans-Octaprenyl diphosphate → 2-Demethylmenaquinol 8 + CO2 + Diphosphate in the cytosol. 1,4-dihydroxy-2-naphthoate octaprenyltransferase (EC 2.5.1.74), no gene assigned.
- Isopentenyl diphosphate ⇌ Dimethylallyl diphosphate in the cytosol. Isopentenyl-diphosphate D-isomerase (EC 5.3.3.2), encoded by fni [WP_009794828_1].
- H+ + 1-hydroxy-2-methyl-2-(E)-butenyl 4-diphosphate + Nicotinamide adenine dinucleotide - reduced → H2O + Isopentenyl diphosphate + Nicotinamide adenine dinucleotide in the cytosol. 1-hydroxy-2-methyl-2-(E)-butenyl 4-diphosphate reductase (ipdp) (EC 1.17.1.2), encoded by ACZZZ1_RS18085 [WP_009791417_1] or WP_009794827.1.
- ATP + L-Cysteine + 1-deoxy-D-xylulose 5-phosphate + L-Tyrosine → 4-Methyl-5-(2-phosphoethyl)-thiazole + L-Alanine + AMP + CO2 + H+ + H2O + Diphosphate + 4-Hydroxy-benzyl alcohol in the cytosol. Thiazole phosphate synthesis, encoded by WP_009792263.1 or (WP_009792262.1 and thiI [WP_009795342_1]).
- 2-Methyl-4-amino-5-hydroxymethylpyrimidine diphosphate + 4-Methyl-5-(2-phosphoethyl)-thiazole + H+ → Diphosphate + Thiamin monophosphate in the cytosol. Thiamine-phosphate diphosphorylase (EC 2.5.1.3), encoded by WP_022543899.1.
- ATP + Thiamin monophosphate → ADP + Thiamine diphosphate in the cytosol. Thiamine-phosphate kinase (EC 2.7.4.16), no gene assigned.
- H2O + Thiamine diphosphate → H+ + Phosphate + Thiamin monophosphate in the cytosol. Thiamin pyrophosphatase (EC 3.6.1.15), encoded by WP_050767256.1.
- L-Alanine + Pyridoxal 5'-phosphate → Pyridoxamine 5'-phosphate + Pyruvate in the cytosol. Alanine transaminase, encoded by ACZZZ1_RS13720 [WP_009793493_1].
- H2O + Pyridoxamine 5'-phosphate → Phosphate + Pyridoxamine in the cytosol. Hypothetical enyme (EC 3.1.3.74), encoded by ACZZZ1_RS20690 [WP_022544346_1].
- H2O + O2 + Pyridoxamine 5'-phosphate → Hydrogen peroxide + Ammonium + Pyridoxal 5'-phosphate in the cytosol. Pyridoxamine 5'-phosphate oxidase (EC 1.4.3.5), no gene assigned.
- D-Alanine + Pyridoxal 5'-phosphate → Pyridoxamine 5'-phosphate + Pyruvate in the cytosol. D-alanine transaminase, encoded by ACZZZ1_RS13720 [WP_009793493_1].
- ATP + Dehydroglycine + 1-deoxy-D-xylulose 5-phosphate + H+ + IscS with bound sulfur + Nicotinamide adenine dinucleotide phosphate - reduced → 4-Methyl-5-(2-phosphoethyl)-thiazole + AMP + CO2 + 2 H2O + IscS sulfur acceptor protein + Nicotinamide adenine dinucleotide phosphate + Diphosphate in the cytosol. Thiazole phosphate synthesis, encoded by WP_009792262.1 and thiS [WP_009792264_1] and WP_009792266.1 and WP_022544221.1.
- L-Cysteine + IscS sulfur acceptor protein → L-Alanine + IscS with bound sulfur in the cytosol. ISC Cysteine desulfuration, encoded by WP_022544221.1.
- [2Fe-1S] desulfurated iron-sulfur cluster + IscS with bound sulfur + IscU scaffold protein → 4 H+ + IscS sulfur acceptor protein + IscU with bound [2Fe-2S] cluster in the cytosol. ISC [2Fe-2S] regeneration, encoded by sufU [WP_009791476_1] and WP_022544221.1.
- Flavin adenine dinucleotide reduced + 2 Fe2+ + 2 IscS with bound sulfur + IscU with bound [2Fe-2S] cluster → Flavin adenine dinucleotide oxidized + 6 H+ + 2 IscS sulfur acceptor protein + IscU with two bound [2Fe-2S] clusters in the cytosol. ISC [2Fe-2S] Synthesis II, encoded by sufU [WP_009791476_1] and WP_022544221.1.
- Flavin adenine dinucleotide reduced + 2 H+ + IscU with two bound [2Fe-2S] clusters → Flavin adenine dinucleotide oxidized + IscU with bound [4Fe-4S] cluster in the cytosol. ISC [4Fe-4S] Reduction, encoded by sufU [WP_009791476_1] or (sufU [WP_009791476_1] and WP_022544221.1).
- 4 H+ + IscU with bound [4Fe-4S] cluster → [4Fe-4S] iron-sulfur cluster + IscU scaffold protein in the cytosol. ISC [4Fe-4S] Transfer, encoded by (ACZZZ1_RS20610 [WP_009791435_1] and sufU [WP_009791476_1]) or (sufU [WP_009791476_1] and WP_022544221.1).
- [4Fe-4S] iron-sulfur cluster + 2 S-Adenosyl-L-methionine + H+ + Nicotinamide adenine dinucleotide + Octanoate (protein bound) → [2Fe-2S] iron-sulfur cluster + 2 5'-Deoxyadenosine + 2 Fe2+ + Lipoate (protein bound) + 2 L-Methionine + Nicotinamide adenine dinucleotide - reduced in the cytosol. Lipoate synthase, encoded by lipA [WP_041825247_1].
- [2Fe-2S] iron-sulfur cluster + S-Adenosyl-L-methionine + Dethiobiotin → [2Fe-1S] desulfurated iron-sulfur cluster + Biotin + 5'-Deoxyadenosine + H+ + L-Methionine in the cytosol. Biotin synthase, no gene assigned.
- Dethiobiotin + 2 Sulfur ⇌ Biotin + Hydrogen sulfide in the cytosol. Biotin synthase (EC 2.8.1.6), encoded by mtaB [WP_009791386_1].
- 5'-Deoxyadenosine + H2O → 5'-deoxyribose + Adenine in the cytosol. 5'-deoxyadenosine nuclosidase, no gene assigned.
- Fe2+ + Protoporphyrin → 2 H+ + Protoheme in the cytosol. Ferrochelatase (EC 4.99.1.1), no gene assigned.
- Fe2+ + Sirohydrochlorin → 3 H+ + Siroheme in the cytosol. Sirohydrochlorin ferrochelatase (EC 4.99.1.4), encoded by ACZZZ1_RS13220 [WP_009793608_1].
- 4 H+ + IscU with bound [2Fe-2S] cluster → [2Fe-2S] iron-sulfur cluster + IscU scaffold protein in the cytosol. ISC [2Fe-2S] Transfer, encoded by (ACZZZ1_RS20610 [WP_009791435_1] and sufU [WP_009791476_1]) or (sufU [WP_009791476_1] and WP_022544221.1).
- IscS with bound sulfur + MoaD Protein with bound AMP + Nicotinamide adenine dinucleotide - reduced → AMP + IscS sulfur acceptor protein + MoaD Protein with thiocarboxylate + Nicotinamide adenine dinucleotide in the cytosol. MoaD sulfuration (nadh, assumed), encoded by moaD [WP_009794346_1] and WP_022544221.1.
- Cyclic pyranopterin monophosphate + Cu2+ + 2 MoaD Protein with thiocarboxylate → 5 H+ + 2 MoaD Protein with carboxylate + Molybdopterin in the cytosol. Molybdopterin synthase, no gene assigned.
- ATP + H+ + MoaD Protein with carboxylate → MoaD Protein with bound AMP + Diphosphate in the cytosol. Molybdopterin synthase sulfurylase, encoded by WP_009792262.1.
- ATP + H+ + Molybdopterin → Adenylated molybdopterin + Diphosphate in the cytosol. Molybdopterin adenylyltransferase (EC 2.7.7.75), encoded by WP_009795327.1.
- Molybdenum cofactor + Adenylated molybdopterin → AMP + Bis-molybdenum cofactor + Cu2+ in the cytosol. Bis-molybdenum cofactor synthase, encoded by WP_009794064.1.
- Bis-molybdenum cofactor + GTP + H+ → Bis-molybdopterin mono-guanine dinucleotide + Diphosphate in the cytosol. Bis-molybdopterin guanine dinucleotide synthase (single GDP), encoded by mobB [WP_009794065_1] or WP_009794348.1.
- Bis-molybdopterin mono-guanine dinucleotide + GTP + H+ → Bis-molybdopterin guanine dinucleotide + Diphosphate in the cytosol. Bis-molybdopterin guanine dinucleotide synthase, encoded by mobB [WP_009794065_1] or WP_009794348.1.
- 2 H+ + Molybdate + Adenylated molybdopterin → AMP + Cu2+ + H2O + Molybdenum cofactor in the cytosol. Molybdenum cofactor synthase, encoded by WP_009794064.1.
- ATP + Dihydropteroate + L-Glutamate → ADP + 7,8-Dihydrofolate + H+ + Phosphate in the cytosol. Dihydrofolate synthase (EC 6.3.2.17), encoded by WP_022544239.1.
- 7,8-Dihydrofolate + H+ + Nicotinamide adenine dinucleotide phosphate - reduced ⇌ Nicotinamide adenine dinucleotide phosphate + 5,6,7,8-Tetrahydrofolate in the cytosol. Dihydrofolate reductase (EC 1.5.1.3), encoded by WP_009795644.1 or ACZZZ1_RS04795 [WP_022543440_1].
- ATP + L-Glutamate + TRNA (Glu) → AMP + L-Glutamyl-tRNA(Glu) + Diphosphate in the cytosol. Glutamyl-tRNA synthetase (EC 6.1.1.24), encoded by gltX [WP_009791543_1].
- L-Glutamyl-tRNA(Glu) + H+ + Nicotinamide adenine dinucleotide phosphate - reduced → L-Glutamate 1-semialdehyde + Nicotinamide adenine dinucleotide phosphate + TRNA (Glu) in the cytosol. Glutamyl-tRNA reductase (EC 1.2.1.70), encoded by hemA [WP_009796060_1].
- L-Glutamate 1-semialdehyde ⇌ 5-Amino-4-oxopentanoate in the cytosol. Glutamate-1-semialdehyde aminotransferase (EC 5.4.3.8), encoded by ACZZZ1_RS05880 [WP_009795214_1] or WP_009796065.1.
- 2 5-Amino-4-oxopentanoate → H+ + 2 H2O + Porphobilinogen in the cytosol. Porphobilinogen synthase (EC 4.2.1.24), encoded by hemB [WP_009796064_1].
- H2O + 4 Porphobilinogen → Hydroxymethylbilane + 4 Ammonium in the cytosol. Hydroxymethylbilane synthase (EC 4.3.1.8), encoded by WP_009796062.1.
- Hydroxymethylbilane → H2O + Uroporphyrinogen III in the cytosol. Uroporphyrinogen-III synthase (EC 4.2.1.75), encoded by ACZZZ1_RS18940 [WP_009796063_1].
- 2 S-Adenosyl-L-methionine + Uroporphyrinogen III → 2 S-Adenosyl-L-homocysteine + Dihydrosirohydrochlorin + H+ in the cytosol. Uroporphyrinogen methyltransferase (EC 2.1.1.107), encoded by ACZZZ1_RS18940 [WP_009796063_1].
- Dihydrosirohydrochlorin + Nicotinamide adenine dinucleotide → H+ + Nicotinamide adenine dinucleotide - reduced + Sirohydrochlorin in the cytosol. Sirohydrochlorin dehydrogenase (NAD) (EC 1.3.1.76), encoded by ACZZZ1_RS13220 [WP_009793608_1].
- 4 H+ + Uroporphyrinogen III → 4 CO2 + Coproporphyrinogen III in the cytosol. Uroporphyrinogen decarboxylase (uroporphyrinogen III) (EC 4.1.1.37), encoded by hemE [WP_009793945_1].
- Coproporphyrinogen III + 2 H+ + O2 → 2 CO2 + 2 H2O + Protoporphyrinogen IX in the cytosol. Coproporphyrinogen oxidase (O2 required) (EC 1.3.3.3), encoded by ACZZZ1_RS06815 [WP_022543559_1] or hemW [WP_022544210_1].
- 1.5 O2 + Protoporphyrinogen IX → 3 H2O + Protoporphyrin in the cytosol. Protoporphyrinogen oxidase (aerobic) (EC 1.3.3.4), encoded by WP_022543560.1 or WP_035402034.1.
- 2-Demethylmenaquinone 8 + S-Adenosyl-L-methionine → S-Adenosyl-L-homocysteine + H+ + Menaquinone 8 in the cytosol. S-adenosylmethione:2-demethylmenaquinone methyltransferase, encoded by WP_022543380.1 or WP_022544456.1.
- 5-amino-1-(5-phospho-D-ribosyl)imidazole + H2O + Nicotinamide adenine dinucleotide → 4-Amino-2-methyl-5-phosphomethylpyrimidine + 2 Formate + 3 H+ + Nicotinamide adenine dinucleotide - reduced in the cytosol. 4-amino-2-methyl-5-phosphomethylpyrimidine synthetase, encoded by WP_022543563.1.
- 4-Amino-2-methyl-5-phosphomethylpyrimidine + ATP → 2-Methyl-4-amino-5-hydroxymethylpyrimidine diphosphate + ADP in the cytosol. Phosphomethylpyrimidine kinase (EC 2.7.4.7), encoded by WP_022544522.1.
- 2-Methyl-4-amino-5-hydroxymethylpyrimidine diphosphate + H2O → 4-Amino-2-methyl-5-phosphomethylpyrimidine + H+ + Phosphate in the cytosol. 2-Methyl-4-amino-5-hydroxymethylpyrimidine diphosphatase, encoded by WP_009795165.1 or WP_050767256.1.
- 5-Amino-6-(5'-phosphoribosylamino)uracil + H+ + Nicotinamide adenine dinucleotide phosphate - reduced → 5-Amino-6-(5'-phosphoribitylamino)uracil + Nicotinamide adenine dinucleotide phosphate in the cytosol. 5-amino-6-(5-phosphoribosylamino)uracil reductase (EC 1.1.1.193), encoded by WP_009795513.1.
- 5-Amino-6-(5'-phosphoribitylamino)uracil + H2O → 4-(1-D-Ribitylamino)-5-aminouracil + Phosphate in the cytosol. Pyrimidine phosphatase (EC 3.1.3.-), no gene assigned.
- 4-(1-D-Ribitylamino)-5-aminouracil + 3,4-dihydroxy-2-butanone 4-phosphate → 6,7-Dimethyl-8-(1-D-ribityl)lumazine + 2 H2O + Phosphate in the cytosol. Riboflavin synthase (EC 2.5.1.78), encoded by WP_022544069.1 or (ribE [WP_009795514_1] and WP_022544069.1).
- 2 6,7-Dimethyl-8-(1-D-ribityl)lumazine → 4-(1-D-Ribitylamino)-5-aminouracil + Riboflavin in the cytosol. Riboflavin synthase (EC 2.5.1.9), encoded by WP_022544069.1 or (ribE [WP_009795514_1] and WP_022544069.1).
- ATP + Riboflavin → ADP + FMN + H+ in the cytosol. Riboflavin kinase (EC 2.7.1.26), encoded by ribF [WP_009795997_1].
- ATP + FMN + H+ → Flavin adenine dinucleotide oxidized + Diphosphate in the cytosol. FMN adenylyltransferase (EC 2.7.7.2), encoded by ribF [WP_009795997_1].
- FMN + H+ + Nicotinamide adenine dinucleotide - reduced → Reduced FMN + Nicotinamide adenine dinucleotide in the cytosol. FMN reductase (EC 1.5.1.42), encoded by ACZZZ1_RS15295 [WP_009793161_1] or ACZZZ1_RS24840 [WP_009794591_1].
- FMN + H+ + Nicotinamide adenine dinucleotide phosphate - reduced → Reduced FMN + Nicotinamide adenine dinucleotide phosphate in the cytosol. FMN reductase (EC 1.5.1.39), encoded by ACZZZ1_RS24840 [WP_009794591_1].
- L-Aspartate + H+ → Beta-Alanine + CO2 in the cytosol. Aspartate 1-decarboxylase (EC 4.1.1.15), encoded by panD [WP_009791263_1].
- Beta-Alanine + ATP + (R)-Pantoate → AMP + H+ + (R)-Pantothenate + Diphosphate in the cytosol. Pantothenate synthase (EC 6.3.2.1), encoded by WP_009791264.1.
- ATP + (R)-Pantothenate → D-4'-Phosphopantothenate + ADP + H+ in the cytosol. Pantothenate kinase (EC 2.7.1.33), encoded by WP_009791449.1 or WP_009796147.1 or WP_035401009.1.
- L-Aspartate + O2 → H+ + Hydrogen peroxide + Iminoaspartate in the cytosol. L-aspartate oxidase (EC 1.4.3.16), encoded by WP_022544231.1.
- Dihydroxyacetone phosphate + Iminoaspartate → 2 H2O + Phosphate + Quinolinate in the cytosol. Quinolinate synthase (EC 2.5.1.72), encoded by WP_009796115.1.
- 2 H+ + 5-Phospho-alpha-D-ribose 1-diphosphate + Quinolinate → CO2 + Nicotinate D-ribonucleotide + Diphosphate in the cytosol. Nicotinate-nucleotide diphosphorylase (carboxylating) (EC 2.4.2.19), encoded by WP_009796114.1.
- Chorismate → 4-Hydroxybenzoate + Pyruvate in the cytosol. Chorismate pyruvate lyase (EC 4.1.3.40), encoded by WP_009795577.1.
- GTP + H2O → Cyclic pyranopterin monophosphate + Diphosphate in the cytosol. Cyclic pyranopterin monophosphate synthase (EC 4.1.99.18), no gene assigned.
- D-Ribulose 5-phosphate → 3,4-dihydroxy-2-butanone 4-phosphate + Formate + H+ in the cytosol. 3,4-Dihydroxy-2-butanone-4-phosphate synthase (EC 4.1.99.12), encoded by WP_009795515.1.
- Oxidized glutathione + H+ + Nicotinamide adenine dinucleotide phosphate - reduced ⇌ 2 Reduced glutathione + Nicotinamide adenine dinucleotide phosphate in the cytosol. Glutathione oxidoreductase (EC 1.8.1.7), encoded by WP_009795073.1.
- GTP + H2O → 2-Amino-4-hydroxy-6-(erythro-1,2,3-trihydroxypropyl)dihydropteridine triphosphate + Formate + H+ in the cytosol. GTP cyclohydrolase I (EC 3.5.4.16), encoded by queF [WP_009792185_1] or folE [WP_009794841_1].
- 2-Amino-4-hydroxy-6-(erythro-1,2,3-trihydroxypropyl)dihydropteridine triphosphate + H2O → Dihydroneopterin monophosphate + H+ + Diphosphate in the cytosol. Dihydroneopterin triphosphate pyrophosphatase (EC 3.6.1.67), encoded by WP_009790799.1 or WP_009791922.1 or WP_009791991.1 or WP_009795293.1 or WP_035403073.1 or WP_083783128.1.
- Dihydroneopterin monophosphate + H2O → Dihydroneopterin + Phosphate in the cytosol. Dihydroneopterin monophosphate dephosphorylase (EC 3.6.1.-), encoded by WP_009791054.1 or WP_009791991.1 or WP_035401749.1 or WP_035403073.1 or WP_083783128.1.
- ATP + GTP → AMP + Guanosine 3'-diphosphate 5'-triphosphate + H+ in the cytosol. GTP diphosphokinase (EC 2.7.6.5), encoded by ACZZZ1_RS07760 [WP_009794118_1] or ACZZZ1_RS18605 [WP_009796202_1].
- Guanosine 3'-diphosphate 5'-triphosphate + H2O → GTP + Diphosphate in the cytosol. Guanosine 3'-diphosphate 5'-triphosphate 3'-diphosphatase (EC 3.1.7.2), no gene assigned.
- 4-Amino-5-hydroxymethyl-2-methylpyrimidine + ATP → 4-Amino-2-methyl-5-phosphomethylpyrimidine + ADP + H+ in the cytosol. Hydroxymethylpyrimidine kinase (ATP) (EC 2.7.1.49), encoded by WP_022544522.1.
- Chorismate ⇌ Isochorismate in the cytosol. Isochorismate synthase (EC 5.4.4.2), encoded by ACZZZ1_RS20135 [WP_009795315_1].
- 3-Methyl-2-oxobutanoate + H2O + 5,10-Methylenetetrahydrofolate → 2-Dehydropantoate + 5,6,7,8-Tetrahydrofolate in the cytosol. 3-methyl-2-oxobutanoate hydroxymethyltransferase (EC 2.1.2.11), encoded by panB [WP_009791265_1].
- 2-Dehydropantoate + H+ + Nicotinamide adenine dinucleotide phosphate - reduced → Nicotinamide adenine dinucleotide phosphate + (R)-Pantoate in the cytosol. 2-dehydropantoate 2-reductase (EC 1.1.1.169), encoded by WP_009791167.1 or WP_009793744.1.
- H2O + Nicotinamide adenine dinucleotide → AMP + 2 H+ + NMN in the cytosol. NAD diphosphatase (EC 3.6.1.9), encoded by ligA [WP_009792549_1] or WP_009794580.1.
- ATP + H+ + NMN → Nicotinamide adenine dinucleotide + Diphosphate in the cytosol. Nicotinamide-nucleotide adenylyltransferase (EC 2.7.7.18), encoded by WP_009791215.1 or ACZZZ1_RS18345 [WP_009796234_1].
- ATP + Nicotinamide adenine dinucleotide → ADP + H+ + Nicotinamide adenine dinucleotide phosphate in the cytosol. NAD kinase (EC 2.7.1.23), encoded by ACZZZ1_RS07765 [WP_009794119_1].
- ATP + Deamino-NAD+ + Ammonium → AMP + H+ + Nicotinamide adenine dinucleotide + Diphosphate in the cytosol. NAD synthase (nh3) (EC 6.3.1.5), encoded by nadE [WP_009793800_1] or WP_009796215.1.
- H2O + Nicotinamide → Nicotinate + Ammonium in the cytosol. Nicotinamidase (EC 3.5.1.19), encoded by ACZZZ1_RS02130 [WP_009792520_1] or WP_009793798.1 or WP_009796282.1.
- ATP + H+ + Octanoate (n-C8:0) → AMP + Octanoate (protein bound) + Diphosphate in the cytosol. Octanoate non-lipoylated apo domain ligase, encoded by ACZZZ1_RS07100 [WP_009793939_1].
- N-((R)-4-Phosphopantothenoyl)-L-cysteine + H+ → CO2 + Pantetheine 4'-phosphate in the cytosol. Phosphopantothenoylcysteine decarboxylase (EC 4.1.1.36), encoded by WP_009795968.1.
- ATP + H+ + Pantetheine 4'-phosphate → Dephospho-CoA + Diphosphate in the cytosol. Pantetheine-phosphate adenylyltransferase (EC 2.7.7.3), encoded by coaD [WP_022543689_1].
- ATP + Dephospho-CoA → ADP + Coenzyme A + H+ in the cytosol. Dephospho-CoA kinase (EC 2.7.1.24), encoded by WP_035401182.1.
- ATP + Pyridoxal → ADP + H+ + Pyridoxal 5'-phosphate in the cytosol. Pyridoxal kinase (EC 2.7.1.35), no gene assigned.
- ATP + N Ribosylnicotinamide C11H15N2O5 → ADP + H+ + NMN in the cytosol. Ribosylnicotinamide kinase (EC 2.7.1.22), encoded by WP_009791215.1.
- 2-Succinyl-6-hydroxy-2,4-cyclohexadiene-1-carboxylate → H2O + O-Succinylbenzoate in the cytosol. O-succinylbenzoate-CoA synthase (EC 4.2.1.113), encoded by WP_009795310.1.
- ATP + Coenzyme A + O-Succinylbenzoate → AMP + Diphosphate + O-Succinylbenzoyl-CoA in the cytosol. O-succinylbenzoate-CoA ligase (EC 6.2.1.26), encoded by ACZZZ1_RS20115 [WP_009795311_1].
- O-Succinylbenzoyl-CoA → Coenzyme A + 1,4-Dihydroxy-2-naphthoate in the cytosol. Naphthoate synthase (EC 4.1.3.36), encoded by menB [WP_009795312_1].
- S-Adenosyl-L-methionine + Nicotinamide adenine dinucleotide phosphate - reduced + L-Tyrosine → P-Cresol + 5'-Deoxyadenosine + Dehydroglycine + H+ + L-Methionine + Nicotinamide adenine dinucleotide phosphate in the cytosol. Tyrosine lyase (EC 4.1.99.19), encoded by WP_009792263.1.
- H2O + Pyridoxine 5'-phosphate → Phosphate + Pyridoxine in the cytosol. Pyridoxine 5-phosphate phosphatase (EC 3.1.3.74), encoded by WP_009794060.1 or ACZZZ1_RS20690 [WP_022544346_1].
- ATP + Pyridoxine → ADP + H+ + Pyridoxine 5'-phosphate in the cytosol. Pyridoxine kinase (EC 2.7.1.35), no gene assigned.